AGORA2 Serratia sp FGI94: NAD metabolism
Organism: Serratia sp FGI94
19 reactions and 16 genes.

1. L-aspartate oxidase, EC 1.4.3.16
   L-aspartate + H2O + O2 => Hydrogen peroxide + Ammonium + Oxaloacetate  (cytosol)
   Genes: Serratia_sp_FGI94__.RAST.CDS.3426
   MetaNetX MNXR81763

2. L-aspartate oxidase, EC 1.4.3.16
   L-aspartate + Fumarate => H+ + Iminoaspartate + Succinate  (cytosol)

3. quinolinate synthase, EC 4.1.99.-
   Dihydroxyacetone phosphate + Iminoaspartate => 2 H2O + phosphate + quinolinate(2-)  (cytosol)
   Genes: Serratia_sp_FGI94__.RAST.CDS.1174
   MetaNetX MNXR84092

4. Nicotinate-Nucleotide Diphosphorylase (Carboxylating), EC 2.4.2.19
   2 H+ + 5-Phospho-alpha-D-ribose 1-diphosphate + quinolinate(2-) => CO2 + Nicotinate D-ribonucleotide + Diphosphate  (cytosol)
   Genes: Serratia_sp_FGI94__.RAST.CDS.714
   Rhea 12736; KEGG R03348; MetaNetX MNXR101980

5. Nicotinate-Nucleotide Adenylyltransferase, EC 2.7.7.1, 2.7.7.18
   ATP + H+ + Nicotinate D-ribonucleotide => Deamino-NAD+ + Diphosphate  (cytosol)
   Genes: Serratia_sp_FGI94__.RAST.CDS.1094
   Rhea 22863; KEGG R03005; MetaNetX MNXR101978

6. NAD synthase (nh3), EC 6.3.1.5, 6.3.5.1
   ATP + Deamino-NAD+ + Ammonium => AMP + H+ + NAD+ + Diphosphate  (cytosol)
   Genes: Serratia_sp_FGI94__.RAST.CDS.3397
   Rhea 21191; KEGG R00189; MetaNetX MNXR101897

7. NAD Synthase (Glutamine-Hydrolysing), EC 6.3.5.1
   ATP + Deamino-NAD+ + L-glutamine + H2O => AMP + L-glutamate + H+ + NAD+ + Diphosphate  (cytosol)
   Genes: Serratia_sp_FGI94__.RAST.CDS.3397
   Rhea 24387; KEGG R00257; MetaNetX MNXR97678

8. Nicotinate-nucleotide dimethylbenzimidazole phosphoribosyltransferase, EC 2.4.2.21
   5,6-Dimethylbenzimidazole + Nicotinate D-ribonucleotide => N1-(5-Phospho-alpha-D-ribosyl)-5,6-dimethylbenzimidazole + H+ + Nicotinate  (cytosol)
   MetaNetX MNXR3837

9. NAPRTase, EC 2.4.2.11
   H+ + Nicotinate + 5-Phospho-alpha-D-ribose 1-diphosphate => Nicotinate D-ribonucleotide + Diphosphate  (cytosol)
   Genes: Serratia_sp_FGI94__.RAST.CDS.1617
   MetaNetX MNXR101910

10. Nicotinate D-Ribonucleotide Phosphohydrolase, EC 3.1.3.-, 3.1.3.5
   H2O + Nicotinate D-ribonucleotide => Nicotinate D-ribonucleoside + phosphate  (cytosol)
   Genes: Serratia_sp_FGI94__.RAST.CDS.4409 or Serratia_sp_FGI94__.RAST.CDS.1044
   Rhea 30938; KEGG R03346; MetaNetX MNXR102027

11. nucleotide phosphatase, EC 2.4.2.1
   H+ + Nicotinate + alpha-D-Ribose 1-phosphate <=> Nicotinate D-ribonucleoside + phosphate  (cytosol)
   Genes: Serratia_sp_FGI94__.RAST.CDS.1305 or Serratia_sp_FGI94__.RAST.CDS.596
   MetaNetX MNXR3856

12. L-aspartate oxidase, EC 1.4.3.16
   L-aspartate + O2 => Hydrogen peroxide + H+ + Iminoaspartate  (cytosol)
   Genes: Serratia_sp_FGI94__.RAST.CDS.3426
   MetaNetX MNXR81767

13. NAD Kinase, EC 2.7.1.23
   ATP + NAD+ => ADP + H+ + NADP+  (cytosol)
   Genes: Serratia_sp_FGI94__.RAST.CDS.3436
   Rhea 18632; KEGG R00104; MetaNetX MNXR101882

14. NAD kinase (dTTP), EC 2.7.1.23
   dTTP + NAD+ => dTDP + H+ + NADP+  (cytosol)
   Genes: Serratia_sp_FGI94__.RAST.CDS.3436
   MetaNetX MNXR94325

15. nicotinamide-nucleotide adenylyltransferase, EC 2.7.7.1, 2.7.7.18
   ATP + H+ + NMN => NAD+ + Diphosphate  (cytosol)
   Genes: Serratia_sp_FGI94__.RAST.CDS.600
   Rhea 21363; KEGG R00137; MetaNetX MNXR95841

16. NMN phosphatase, EC 3.1.3.2
   ADP + H+ + NMN => ATP + N-Ribosylnicotinamide  (cytosol)
   Genes: Serratia_sp_FGI94__.RAST.CDS.600
   MetaNetX MNXR4644

17. Purine-Nucleoside Phosphorylase, EC 2.4.2.-, 2.4.2.1
   phosphate + N-Ribosylnicotinamide <=> H+ + Nicotinamide + alpha-D-Ribose 1-phosphate  (cytosol)
   Genes: Serratia_sp_FGI94__.RAST.CDS.596 or Serratia_sp_FGI94__.RAST.CDS.1305
   KEGG R02294; MetaNetX MNXR103048

18. nicotinamidase, EC 3.5.1.19
   H2O + Nicotinamide => Nicotinate + Ammonium  (cytosol)
   Genes: Serratia_sp_FGI94__.RAST.CDS.2458
   MetaNetX MNXR83458

19. NAD(P) transhydrogenase (B-specific), EC 1.6.1.1
   NAD+ + NADPH <=> NADH + NADP+  (cytosol)
   Genes: Serratia_sp_FGI94__.RAST.CDS.4453 or Serratia_sp_FGI94__.RAST.CDS.2151 or Serratia_sp_FGI94__.RAST.CDS.2152
   MetaNetX MNXR3771

Genes: Serratia_sp_FGI94__.RAST.CDS.3426, Serratia_sp_FGI94__.RAST.CDS.3436, Serratia_sp_FGI94__.RAST.CDS.3397, Serratia_sp_FGI94__.RAST.CDS.1617, Serratia_sp_FGI94__.RAST.CDS.600, Serratia_sp_FGI94__.RAST.CDS.2458, Serratia_sp_FGI94__.RAST.CDS.1094, Serratia_sp_FGI94__.RAST.CDS.714, Serratia_sp_FGI94__.RAST.CDS.1305, Serratia_sp_FGI94__.RAST.CDS.596, Serratia_sp_FGI94__.RAST.CDS.4409, Serratia_sp_FGI94__.RAST.CDS.1044, Serratia_sp_FGI94__.RAST.CDS.1174, Serratia_sp_FGI94__.RAST.CDS.4453, Serratia_sp_FGI94__.RAST.CDS.2151, Serratia_sp_FGI94__.RAST.CDS.2152